2014_09_30_DEAD (marichards/methanococcus): Phenylalanine, tyrosine and tryptophan biosynthesis
Organism: an organism or community that the file does not name
18 reactions and 15 genes.
The model file names no subsystems; reactions are grouped by the subsystem or pathway that their identifiers have in BiGG, VMH, KEGG or MetaCyc, so a group may be only a fragment of its pathway.

- ATP + Shikimate <=> ADP + 3-phosphoshikimate in the cytosol. ATP:shikimate 3-phosphotransferase (EC 2.7.1.71), encoded by mmp0320.
- Phosphoenolpyruvate + 3-phosphoshikimate <=> H + Phosphate + 5-O-1-Carboxyvinyl-3-phosphoshikimate in the cytosol. Phosphoenolpyruvate:3-phosphoshikimate (EC 2.5.1.19), encoded by mmp1205.
- 5-O-1-Carboxyvinyl-3-phosphoshikimate => H + Phosphate + Chorismate in the cytosol. 5-O-(1-Carboxyvinyl)-3-phosphoshikimate phosphate-lyase (EC 4.2.3.5), encoded by mmp1333.
- NH3 + Chorismate => H + H2O + Pyruvate + Anthranilate in the cytosol. Chorismate pyruvate-lyase (amino-accepting) (EC 4.1.3.27), encoded by mmp1006 and mmp1005.
- PRPP + Anthranilate => PPi + N-5-phosphoribosyl-anthranilate in the cytosol. N-(5-Phospho-D-ribosyl)anthranilate:pyrophosphate (EC 2.4.2.18), encoded by mmp1007.
- N-5-phosphoribosyl-anthranilate <=> 1-2-carboxyphenylamino-1-deoxyribulose_5-phosphate in the cytosol. N-(5-Phospho-beta-D-ribosyl)anthranilate ketol-isomerase (EC 5.3.1.24), encoded by mmp1004.
- H + 1-2-carboxyphenylamino-1-deoxyribulose_5-phosphate => CO2 + H2O + Indoleglycerol_phosphate in the cytosol. 1-(2-Carboxyphenylamino)-1-deoxy-D-ribulose-5-phosphate (EC 4.1.1.48), encoded by mmp1008.
- Indoleglycerol_phosphate <=> Glyceraldehyde3-phosphate + indol in the cytosol. (1S,2R)-1-C-(indol-3-yl)glycerol 3-phosphate (EC 4.1.2.8, 4.2.1.20), encoded by mmp1002 and mmp1003.
- L-Serine + indol => H2O + L-Tryptophan in the cytosol. L-Serine hydro-lyase (adding indoleglycerol-phosphate) (EC 4.2.1.20), encoded by mmp1002 and mmp1003.
- L-Glutamine + Chorismate => H + L-Glutamate + Pyruvate + Anthranilate in the cytosol. Chorismate pyruvate-lyase (amino-accepting) (EC 4.1.3.27), encoded by mmp1006 and mmp1005.
- Chorismate => Prephenate in the cytosol. Chorismate pyruvatemutase (EC 5.4.99.5), no gene assigned.
- H + Prephenate => CO2 + H2O + Phenylpyruvate in the cytosol. Prephenate hydro-lyase (decarboxylating) (EC 4.2.1.51, 4.2.1.91), encoded by mmp1528.
- NADP + Prephenate => CO2 + NADPH + p-hydroxyphenylpyruvate in the cytosol. Prephenate:NADP+ oxidoreductase(decarboxylating) (EC 1.3.1.13, 1.3.1.43), encoded by mmp1514.
- NAD + Prephenate => CO2 + NADH + p-hydroxyphenylpyruvate in the cytosol. Prephenate:NAD+ oxidoreductase(decarboxylating) (EC 1.3.1.12, 1.3.1.43, 1.3.1.52), encoded by mmp1514.
- NADP + Shikimate <=> H + NADPH + 3-Dehydroshikimate in the cytosol. Shikimate:NADP+ 5-oxidoreductase (EC 1.1.1.25, 1.1.1.282), encoded by mmp0936.
- H2O + Phosphoenolpyruvate + D-Erythrose4-phosphate => H + DAHP + Phosphate in the cytosol. Phosphoenolpyruvate:D-erythrose-4-phosphate (EC 2.5.1.54, 4.1.2.15), encoded by mmp1528.
- DAHP => H + 5-Dehydroquinate + Phosphate in the cytosol. 2-Dehydro-3-deoxy-D-arabino-heptonate 7-phosphate phosphate-lyase (EC 4.2.3.4, 4.6.1.3), encoded by mmp0006.
- 5-Dehydroquinate => H2O + 3-Dehydroshikimate in the cytosol. 3-Dehydroquinate hydro-lyase (EC 4.2.1.10), encoded by mmp1394.